One subsystem of AGORA2 Morganella morganii SC01, a genome-scale metabolic model of Morganella morganii SC01, version 2.01: 5 reactions and 10 genes.
Reactions are grouped by the subsystem they have in other AGORA2 strains.

- beta-carotene + O2 => 2 All-trans-Retinal in the cytoplasm. Beta-Carotene Dioxygenase (EC 1.13.11.63, 1.14.99.36), encoded by WP_004238943.1.
- NAD+ + All-trans-Retinol <=> H+ + NADH + All-trans-Retinal in the cytoplasm. Retinol Dehydrogenase (All-Trans) (EC 1.1.1.1, 1.1.1.105), encoded by C790_RS02335 or WP_036421229.1 or C790_RS11760 or WP_004237682.1.
- All-trans-Retinol <=> 11-cis-retinol in the cytoplasm. Retinol Isomerase (11-Cis) (EC 5.2.1.7), encoded by WP_004240805.1.
- Palmitoyl-CoA (n-C16:0CoA) + 11-cis-retinol <=> 11-Cis-Retinyl-Palmitate + CoA in the cytoplasm. Long-Chain-Alcohol O-Fatty-Acyltransferase (EC 2.3.1.75, 2.3.1.76, 2.3.1.135), encoded by C790_RS01405 or WP_004239858.1 or WP_004236104.1 or C790_RS05600.
- Acyl coenzyme A + All-trans-Retinol <=> Retinyl Ester + CoA + H+ in the cytoplasm. Acyl-CoA:retinol O-acyltransferase, encoded by C790_RS05600 or WP_004236104.1 or WP_004239858.1 or C790_RS01405.

Genes: WP_004238943.1, C790_RS01405, WP_004239858.1, WP_004236104.1, C790_RS05600, C790_RS02335, WP_036421229.1, C790_RS11760, WP_004237682.1, WP_004240805.1

Subsystem: Vitamin A metabolism